Lactobacillus rhamnosus strain ASCC 1521 (Tjmoutinho/Lactobacillus), a genome-scale metabolic model of Lacticaseibacillus rhamnosus: subsystems with one or two reactions
The model file names no subsystems; reactions are grouped by the subsystem or pathway that their identifiers have in BiGG, VMH, KEGG or MetaCyc, so a group may be only a fragment of its pathway.

Limonene and pinene degradation
- H2O + NAD + trans-2-Methyl-5-isopropylhexa-2,5-dienal <=> NADH + 2 H+ + trans-2-Methyl-5-isopropylhexa-2,5-dienoic acid in the cytosol. trans-2-Methyl-5-isopropylhexa-2,5-dienal dehydrogenase (EC 1.2.1.-), encoded by 47715_._211_._peg_._2332.
- H2O + NAD + cis-2-Methyl-5-isopropylhexa-2,5-dienal <=> NADH + 2 H+ + cis-2-Methyl-5-isopropylhexa-2,5-dienoic acid in the cytosol. cis-2-Methyl-5-isopropylhexa-2,5-dienal dehydrogenase (EC 1.2.1.-), encoded by 47715_._211_._peg_._2332.

S-adenosyl-L-methionine cycle I
- S-Ribosylhomocysteine => Homocysteine + 4-5-dihydroxy-2-3-pentanedione in the cytosol. S-ribosylhomocysteine lyase (EC 4.4.1.21), encoded by 47715_._211_._peg_._2220.

superpathway of purines degradation in plants
- H2O + H+ + Guanosine <=> NH3 + Xanthosine in the cytosol. Guanosine aminohydrolase (EC 3.5.4.15), encoded by 47715_._211_._peg_._1228.

glycerol-3-phosphate to cytochrome bo oxidase electron transfer
- Glycerol-3-phosphate + Ubiquinone-8 => Glycerone-phosphate + Ubiquinol-8 in the cytosol. sn-glycerol 3-phosphate:ubiquinone-8 oxidoreductase (EC 1.1.5.3, 1.1.99.5), encoded by 47715_._211_._peg_._364.
- Glycerol-3-phosphate + 2-Demethylmenaquinone 8 => Glycerone-phosphate + 2-Demethylmenaquinol 8 in the cytosol. anaerobic glycerol-3-phosphate dehydrogenase (EC 1.1.5.3, 1.1.99.5), encoded by 47715_._211_._peg_._364.

superpathway of (Kdo)2-lipid A biosynthesis
- D-Arabinose5-phosphate <=> D-Ribulose5-phosphate in the cytosol. D-arabinose-5-phosphate aldose-ketose-isomerase (EC 5.3.1.13), encoded by 47715_._211_._peg_._734.

(aminomethyl)phosphonate degradation
- H2O + PPi => 2 Phosphate + H+ in the cytosol. diphosphate phosphohydrolase (EC 3.6.1.1), encoded by 47715_._211_._peg_._1215.

beta-Alanine metabolism
- H2O + N-Acetyl-beta-alanine <=> Acetate + beta-Alanine in the cytosol. N-Acetyl-beta-alanine amidohydrolase (EC 3.5.1.21), encoded by 47715_._211_._peg_._1183 or 47715_._211_._peg_._2736.
- beta-Alanyl-CoA <=> NH3 + Acrylyl-CoA in the cytosol. beta-alanyl-CoA ammonia-lyase (acryloyl-CoA-forming) (EC 4.3.1.6), encoded by 47715_._211_._peg_._1654.

Phosphonate and phosphinate metabolism
- CTP + Ciliatine <=> PPi + H+ + CMPciliatine in the cytosol. CTP:ethanolamine-phosphate cytidylyltransferase (EC 2.7.7.14), encoded by 47715_._211_._peg_._1049.

2-deoxy-D-glucose 6-phosphate degradation
- NAD + 2-Deoxy-D-gluconate <=> NADH + H+ + 3-Dehydro-2-deoxy-D-gluconate in the cytosol. 2-deoxy-D-gluconate 3-dehydrogenase (EC 1.1.1.125), encoded by 47715_._211_._peg_._735.

pyruvate fermentation to opines
- H2O + NAD + beta-Alanopine <=> NADH + Pyruvate + H+ + beta-Alanine in the cytosol. N-(D-1-carboxyethyl)-beta-alanine:NAD+ oxidoreductase (beta-alanine-forming) (EC 1.5.1.26), encoded by 47715_._211_._peg_._2580.

Fatty Acid Degradation
- 2 Acetyl-CoA <=> CoA + Acetoacetyl-CoA in the cytosol. Acetyl-CoA:acetyl-CoA C-acetyltransferase (EC 2.3.1.9), encoded by 47715_._211_._peg_._1160 or 47715_._211_._peg_._1160.
- NAD + 1-Alcohol <=> NADH + H+ + RCHO in the cytosol. primary_alcohol:NAD+ oxidoreductase (EC 1.1.1.1, 1.1.1.71), encoded by 47715_._211_._peg_._2227 or 47715_._211_._peg_._718.

Steroid biosynthesis
- S-Adenosyl-L-methionine + Cycloartenol <=> S-Adenosyl-homocysteine + H+ + 24-Methylenecycloartanol in the cytosol. rxn07312 (EC 2.1.1.41), encoded by 47715_._211_._peg_._2579.
- S-Adenosyl-L-methionine + Zymosterol <=> S-Adenosyl-homocysteine + H+ + Fecosterol in the cytosol. S-Adenosyl-L-methionine:zymosterol C-methyltransferase (EC 2.1.1.41), encoded by 47715_._211_._peg_._2579.

fructan biosynthesis
- 2 Sucrose <=> D-Glucose + 1F-beta-D-Fructosylsucrose in the cytosol. sucrose:sucrose 1'-beta-D-fructosyltransferase (EC 2.4.1.99), encoded by 47715_._211_._peg_._1181 or 47715_._211_._peg_._1598.

glycerol degradation I
- Glycerol [cytosol] <=> Glycerol [extracellular]. glycerol transport in/out via diffusion reversible, encoded by 47715_._211_._peg_._2254 or 47715_._211_._peg_._363.

citrate lyase activation
- ATP + Dephospho-CoA <=> Adenine + 2'-(5''-triphosphoribosyl)-3'-dephospho-CoA in the cytosol. ATP:3'-dephospho-CoA 5-triphosphoribosyltransferase (EC 2.4.2.52, 2.7.8.25), encoded by 47715_._211_._peg_._2827.

Clavulanic acid biosynthesis
- L-Arginine + Glyceraldehyde3-phosphate <=> Phosphate + H+ + L-N2-(2-Carboxyethyl)arginine in the cytosol. rxn03762 (EC 2.5.1.66), encoded by 47715_._211_._peg_._592.

Aminobenzoate degradation
- H2O + Benzamide => NH3 + Benzoate in the cytosol. Acylamide aminohydrolase (EC 3.5.1.4), encoded by 47715_._211_._peg_._2669.

Synthesis and degradation of ketone bodies
- H2O + Acetyl-CoA + Acetoacetyl-CoA => CoA + H+ + HMG-CoA in the cytosol. acetyl-CoA:acetoacetyl-CoA C-acetyltransferase (thioester-hydrolysing, carboxymethyl-forming) (EC 2.3.3.10, 4.1.3.5), encoded by 47715_._211_._peg_._1158.

Arachidonic acid metabolism
- 2 GSH + 15(S)-HPETE <=> H2O + Oxidized glutathione + 15(S)-HETE in the cytosol. Glutathione: 15-HPETE oxidoreductase (EC 1.11.1.9), encoded by 47715_._211_._peg_._1331.
- 2 GSH + 5(S)-HPETE <=> H2O + Oxidized glutathione + 5-HETE in the cytosol. Glutathione: 5-HPETE oxidoreductase (EC 1.11.1.9), encoded by 47715_._211_._peg_._1331.

Ether lipid metabolism
- CMP + 2 H+ + Plasmenylethanolamine <=> CDPethanolamine + 1-Alkenyl-2-acylglycerol in the cytosol. rxn07261 (EC 2.7.8.1), encoded by 47715_._211_._peg_._2462.
- CDPethanolamine + 1-Alkyl-2-acylglycerol <=> CMP + 2 H+ + 1-Alkyl-2-acylglycerophosphoethanolamine in the cytosol. CDPethanolamine:1-alkyl-2-acylglycerol ethanolaminephosphotransferase (EC 2.7.8.1), encoded by 47715_._211_._peg_._2462.

Lipoic acid metabolism
- ATP + Lipoate <=> PPi + Lipoyl-AMP in the cytosol. ATP:lipoate adenylyltransferase (EC 2.7.7.63), encoded by 47715_._211_._peg_._1272.

succinoglycan biosynthesis
- UDP-galactose + Undecaprenylphosphate <=> UMP + alpha-D-Galactosyl-diphosphoundecaprenol in the cytosol. UDP galactose:undecaprenyl-phosphate galactose phosphotransferase (EC 2.7.8.6), encoded by 47715_._211_._peg_._1900 or 47715_._211_._peg_._1938.

Selenocompound metabolism
- H+ + Selenophosphate + L-Seryl-tRNA(Sec) <=> Phosphate + L-Selenocysteinyl-tRNA(Sec) in the cytosol. selenophosphate:L-seryl-tRNASec selenium transferase (EC 2.9.1.1), encoded by 47715_._211_._peg_._1055 or 47715_._211_._peg_._1426.

Polycyclic aromatic hydrocarbon degradation
- H2O + NAD + 1-Hydroxy-2-naphthaldehyde <=> NADH + 2 H+ + 1-Hydroxy-2-naphthoate in the cytosol. rxn03921 (EC 1.2.1.-), encoded by 47715_._211_._peg_._2332.
- H2O + NAD + o-Formylbenzoic acid <=> NADH + 2 H+ + Phthalate in the cytosol. 2-formylbenzoate:NAD+ oxidoreductase (EC 1.2.1.78), encoded by 47715_._211_._peg_._2332.

Lysine degradation
- 2-Oxo-6-aminocaproate => H2O + H+ + delta1-Piperideine-2-carboxylate in the cytosol. 6-Amino-2-oxohexanoate cyclation, no gene assigned.
- H2O + NADP + Lysopine <=> NADPH + Pyruvate + L-Lysine + H+ in the cytosol. N2-(D-1-carboxylethyl)-L-lysine:NADP+ oxidoreductase (L-lysine-forming) (EC 1.5.1.16), encoded by 47715_._211_._peg_._1184.

Flavone and flavonol biosynthesis
- S-Adenosyl-L-methionine + Apigenin <=> S-Adenosyl-homocysteine + H+ + Acacetin in the cytosol. S-Adenosyl-L-methionine:5,7,4'-trihydroxyflavone 4'-O-methyltransferase (EC 2.1.1.75), encoded by 47715_._211_._peg_._2008.

rubber biosynthesis
- Isopentenyldiphosphate + Farnesyldiphosphate => PPi + H+ + trans,trans,cis-Geranylgeranyl diphosphate in the cytosol. Farnesyl diphosphate:Isopentenyl diphosphate farnesyl cistransferase (EC 2.5.1.-), encoded by 47715_._211_._peg_._940.

Nitrogen metabolism
- H2O + NADP + Nitrite <=> NADPH + H+ + Nitrate in the cytosol. nitrite:NADP+ oxidoreductase (EC 1.7.1.2, 1.7.1.3), encoded by 47715_._211_._peg_._1348.

sophoraflavanone G biosynthesis
- DMAPP + Leachianone G <=> PPi + H+ + Sophoraflavanone G in the cytosol. dimethylallyl-diphosphate:leachianone-G 2''-dimethylallyltransferase (EC 2.5.1.71), encoded by 47715_._211_._peg_._1019.

glycerol degradation V
- Phosphoenolpyruvate + Glycerone <=> Pyruvate + Glycerone-phosphate in the cytosol. Phosphoenolpyruvate:glycerone phosphotransferase (EC 2.7.1.121), encoded by 47715_._211_._peg_._142 or 47715_._211_._peg_._142 or 47715_._211_._peg_._143 or 47715_._211_._peg_._144.

heterolactic fermentation
- NAD + 6-Phospho-D-gluconate <=> NADH + CO2 + D-Ribulose5-phosphate in the cytosol. rxn11040 (EC 1.1.1.343, 1.1.1.44), encoded by 47715_._211_._peg_._1043 or 47715_._211_._peg_._239.

ATP biosynthesis
- ADP [cytosol] + Phosphate [cytosol] + 4 H+ [extracellular] <=> H2O [cytosol] + ATP [cytosol] + 3 H+ [cytosol]. F(1)-ATPase (EC 3.6.3.14, 7.1.2.2), encoded by 47715_._211_._peg_._2832 and 47715_._211_._peg_._2833 and 47715_._211_._peg_._2834 and 47715_._211_._peg_._2836 and 47715_._211_._peg_._2837.

D-Alanine metabolism
- L-Alanine <=> D-Alanine in the cytosol. alanine racemase (EC 5.1.1.1), encoded by 47715_._211_._peg_._583 or 47715_._211_._peg_._223.
- ATP + 2 D-Alanine => ADP + Phosphate + H+ + Ala-Ala in the cytosol. D-AlanineD-Alanine ligase (ADP-forming) (EC 6.3.2.4), no gene assigned.

Lipopolysaccharide biosynthesis
- CTP + KDO => PPi + H+ + CMP-KDO in the cytosol. CTP:3-deoxy-D-manno-octulosonate cytidylyltransferase (EC 2.7.7.38), encoded by 47715_._211_._peg_._939.

superpathway of methylglyoxal degradation
- D-Lactate + Ubiquinone-8 => Pyruvate + Ubiquinol-8 in the cytosol. D-lactate dehydrogenase (EC 1.1.-.-, 1.1.2.4, 1.1.5.-), encoded by 47715_._211_._peg_._2066 or 47715_._211_._peg_._2384.

aerobic respiration I (cytochrome c)
- NADH + H+ + Ubiquinone-8 => NAD + Ubiquinol-8 in the cytosol. dihydronicotinamide adenine dinucleotide-coenzyme Q reductase (EC 1.6.5.2, 1.6.5.3, 1.6.5.9), encoded by 47715_._211_._peg_._596.

dibenzothiophene desulfurization
- H2O + 2'-Hydroxybiphenyl-2-sulfinate <=> Sulfite + 2-Biphenylol in the cytosol. 2'-hydroxybiphenyl-2-sulfinate sulfohydrolase (EC 3.13.1.3), encoded by 47715_._211_._peg_._721 or 47715_._211_._peg_._76 or 47715_._211_._peg_._77.

lactose degradation II
- H2O + 3-Ketolactose <=> beta-D-Glucose + 3-Keto-beta-D-galactose in the cytosol. 3-Ketolactose galactohydrolase (EC 3.2.1.23), encoded by 47715_._211_._peg_._2737.

Carotenoid biosynthesis
- Violaxanthin <=> Neoxanthin in the cytosol. violaxanthin-neoxanthin isomerase (epoxide-opening) (EC 5.3.99.9), encoded by 47715_._211_._peg_._2043 or 47715_._211_._peg_._515.
- 9'-cis-Neoxanthin <=> 9-cis-Violaxanthin in the cytosol. violaxanthin-neoxanthin isomerase (epoxide-opening) (EC 5.3.99.9), encoded by 47715_._211_._peg_._2043 or 47715_._211_._peg_._515.

Cyanoamino acid metabolism
- (Z)-Phenylacetaldehyde oxime <=> H2O + Benzyl cyanide in the cytosol. (Z)-phenylacetaldehyde-oxime hydro-lyase (EC 4.99.1.7), encoded by 47715_._211_._peg_._583.

ophiobolin F biosynthesis
- Isopentenyldiphosphate + Geranylgeranyl diphosphate => PPi + H+ + pendp in the cytosol. geranylgeranyl-diphosphate:isopentenyl-diphosphate transtransferase (EC 2.5.1.81), encoded by (47715_._211_._peg_._2077 or 47715_._211_._peg_._473) or 47715_._211_._peg_._472.

Metabolism of xenobiotics by cytochrome P450
- NADH + H+ + Chloral hydrate <=> H2O + NAD + Trichloroethanol in the cytosol. Trichloroethanol:NAD+ oxidoreductase (EC 1.1.1.1), encoded by 47715_._211_._peg_._2227 or 47715_._211_._peg_._718.

Glycosphingolipid biosynthesis - ganglio series
- CMP-N-acetylneuraminate + GM3 <=> CMP + H+ + GD3 in the cytosol. CMP-N-acetylneuraminate:alpha-N-acetylneuraminyl-2,3-beta-D-galactoside alpha-2,8-N-acetylneuraminyltransferase (EC 2.4.99.8), encoded by 47715_._211_._peg_._998.
- H2O + GM1 <=> Galactose + GM2 in the cytosol. D-Galactosyl-N-acetyl-D-galactosaminyl-(N-acetylneuraminyl)-D- galactosyl-D-glucosylceramide galactohydrolase (EC 3.2.1.23), encoded by 47715_._211_._peg_._2737.

Benzoate degradation
- H+ + 4-Carboxymuconolactone => CO2 + 3-oxoadipate-enol-lactone in the cytosol. 4-Carboxymuconolactone carboxy-lyase (EC 4.1.1.44), encoded by 47715_._211_._peg_._2885 or 47715_._211_._peg_._2886.
- H2O + NADP + CO2 + Quinol => NADPH + O2 + 2 H+ + 4-Hydroxybenzoate in the cytosol. 4-hydroxybenzoate,NADPH:oxygen oxidoreductase (1-hydroxylating, decarboxylating) (EC 1.14.13.64), no gene assigned.

long-chain fatty acid activation
- ATP + CoA + ocdca => PPi + AMP + H+ + strcoa in the cytosol. acyl-coenzyme A ligase (EC 6.2.1.3), encoded by 47715_._211_._peg_._795.
- ATP + CoA + Myristic acid => PPi + AMP + H+ + Myristoyl-CoA in the cytosol. acyl-coenzyme A ligase (EC 6.2.1.3), encoded by 47715_._211_._peg_._795.

vicianin bioactivation
- Mandelonitrile + Vicianose <=> H2O + (R)-Vicianin in the cytosol. rxn02604 (EC 3.2.1.119), encoded by 47715_._211_._peg_._113 or 47715_._211_._peg_._114 or 47715_._211_._peg_._424 or 47715_._211_._peg_._92.

L-lysine biosynthesis V
- NADPH + H+ + N2-Acetyl-L-aminoadipyl-delta-phosphate => NADP + Phosphate + N2-Acetyl-L-aminoadipate semialdehyde in the cytosol. rxn04658 (EC 1.2.1.-), encoded by 47715_._211_._peg_._2332.

superpathway of cytosolic glycolysis (plants), pyruvate dehydrogenase and TCA cycle
- NAD + CoA + 2-Oxoglutarate <=> NADH + CO2 + Succinyl-CoA in the cytosol. 2-Oxoglutarate dehydrogenase complex (EC 1.2.1.M9, 1.2.4.2, 1.8.1.4), encoded by 47715_._211_._peg_._265.

Drug metabolism - other enzymes
- PRPP + 5-FU <=> PPi + 5-Fluorouridine monophosphate in the cytosol. 5-fluorouridine monophosphate:diphosphate phospho-alpha-D-ribosyl-transferase (EC 2.4.2.10), encoded by 47715_._211_._peg_._1128.
- H2O + H+ + 5'-Deoxy-5-fluorocytidine <=> NH3 + Doxifluridine in the cytosol. 5'-deoxy-5-fluorocytidine aminohydrolase (EC 3.5.4.5), encoded by 47715_._211_._peg_._1001.

Styrene degradation
- H2O + Acrylamide => NH3 + Acrylate in the cytosol. AMID5 (EC 3.5.1.4), encoded by 47715_._211_._peg_._2669.

C5-Branched dibasic acid metabolism
- CO2 + 2-Oxobutyrate <=> H+ + Methyloxaloacetate in the cytosol. methyloxaloacetate carboxy-lyase (2-oxobutanoate-forming) (EC 4.1.1.3), encoded by 47715_._211_._peg_._1295.

Tyrosine metabolism
- O2 + 2 p-hydroxyphenylpyruvate <=> 2 CO2 + 2 4-Hydroxyphenylacetate in the cytosol. 4-Hydroxyphenylpyruvate:oxygen oxidoreductase (decarboxylating) (EC 1.2.3.13), encoded by 47715_._211_._peg_._1156 or 47715_._211_._peg_._2050.
- NAD + 3,4-Dihydroxyphenylethyleneglycol <=> NADH + H+ + 3,4-Dihydroxymandelaldehyde in the cytosol. 3,4-Dihydroxyphenylethyleneglycol:NAD+ oxidoreductase (EC 1.1.1.1), encoded by 47715_._211_._peg_._2227 or 47715_._211_._peg_._718.

sedoheptulose bisphosphate bypass
- ATP + Sedoheptulose7-phosphate <=> ADP + H+ + Sedoheptulose 1,7-bisphosphate in the cytosol. ATP:Sedoheptulose 7-phosphate 1-phosphotransferase (EC 2.7.1.11), encoded by 47715_._211_._peg_._2556 or 47715_._211_._peg_._2877.

pentose phosphate pathway (oxidative branch) I
- NADP + D-glucose-6-phosphate <=> NADPH + H+ + 6-phospho-D-glucono-1-5-lactone in the cytosol. D-glucose-6-phosphate:NADP+ 1-oxidoreductase (EC 1.1.1.363, 1.1.1.49), encoded by 47715_._211_._peg_._2229.

2'-deoxymugineic acid phytosiderophore biosynthesis
- 3 S-Adenosyl-L-methionine <=> 4 H+ + 3 5-Methylthioadenosine + Nicotianamine in the cytosol. S-adenosyl-L-methionine:S-adenosyl-L-methionine 3-amino-3-carboxypropyltransferase (EC 2.5.1.43), encoded by 47715_._211_._peg_._296.

superpathway of pentose and pentitol degradation
- D-Arabinonate <=> H2O + 2-Dehydro-3-deoxy-D-xylonate in the cytosol. D-Arabinonate hydro-lyase (EC 4.2.1.5), encoded by 47715_._211_._peg_._139.

glycine betaine biosynthesis IV (from glycine)
- S-Adenosyl-homocysteine + H+ + BET => S-Adenosyl-L-methionine + Dimethylglycine in the cytosol. S-adenosyl-L-methionine:N,N-dimethylglycine N-methyltransferase (EC 2.1.1.-, 2.1.1.157, 2.1.1.161), no gene assigned.
- S-Adenosyl-homocysteine + H+ + Dimethylglycine => S-Adenosyl-L-methionine + Sarcosine in the cytosol. S-adenosyl-L-methionine:sarcosine N-methyltransferase (EC 2.1.1.-, 2.1.1.156, 2.1.1.157), no gene assigned.

superpathway of chorismate metabolism
- 1-4-Dihydroxy-2-naphthoate + Farnesylfarnesylgeraniol => CO2 + PPi + 2-Demethylmenaquinol 8 in the cytosol. 1,4-dihydroxy-2-naphthoate octaprenyltransferase (EC 2.5.1.74), no gene assigned.
- S-Adenosyl-L-methionine + 2-Demethylmenaquinol 8 => S-Adenosyl-homocysteine + H+ + Menaquinol 8 in the cytosol. S-adenosylmethione:2-demthylmenaquinole methyltransferase (menaquinone 8) (EC 2.1.1.163), no gene assigned.

L-isoleucine degradation I
- NAD + CoA + 3MOP => NADH + CO2 + 2-Methylbutyryl-CoA in the cytosol. (S)-3-methyl-2-oxopentanoate:NAD+ 2-oxidoreductase (CoA-methylbutanoylating) (EC 1.2.1.-, 1.2.1.25), no gene assigned.

L-leucine degradation I
- NAD + CoA + 4MOP => NADH + CO2 + Isovaleryl-CoA in the cytosol. 4-methyl-2-oxopentanoate:NAD+ oxidoreductase (CoA-mehtylpropanoylating) (EC 1.2.1.25), no gene assigned.

enterobacterial common antigen biosynthesis
- UDP-N-acetylglucosamine + Undecaprenylphosphate => UMP + Undecaprenyl diphospho N-acetyl-glucosamine in the cytosol. UDP-N-acetyl-D-glucosamine:undecaprenyl-phosphate N-acetyl-D-glucosamine phosphotransferase (EC 2.7.8.33), no gene assigned.

poly(ribitol phosphate) wall teichoic acid biosynthesis I (B. subtilis)
- UDP-N-acetyl-D-mannosamine + Undecaprenyl diphospho N-acetyl-glucosamine => UDP + N-Acetyl-beta-D-mannosaminyl-1,4-N-acetyl-D- glucosaminyldiphosphoundecaprenol in the cytosol. UDP-N-acetyl-D-mannosamine:N-acetyl-beta-D-glucosaminyldiphosphoundecaprenol beta-1,4-N-acetylmannosaminyltransferase (EC 2.4.1.187), no gene assigned.